A KEGG organism pathway
Organism: Acetobacter pasteurianus IFO 3283-01-42C (Prokaryotes > Bacteria > Alphaproteobacteria > Acetobacter)
Derived from the reference map by orthology, which does not show that the pathway is active here.

[Reactions]
- Phenylpyruvate <=> L-Phenylalanine. L-Phenylalanine + 2-Oxoglutarate <=> Phenylpyruvate + L-Glutamate (R00694, EC 2.6.1.1, 2.6.1.9). Catalysed by aspartate aminotransferase: APA42C_19530, APA42C_19540, APA42C_20750; histidinol-phosphate aminotransferase: APA42C_23090.
- D-Phenylalanine => Phenylpyruvate. D-Phenylalanine + H2O + Quinone <=> Phenylpyruvate + Ammonia + Hydroquinone (R01374, EC 1.4.5.1). Catalysed by D-amino-acid dehydrogenase: APA42C_06230, APA42C_24980.
- Phenylacetaldehyde <=> Phenylacetic acid. Phenylacetaldehyde + NAD+ + H2O <=> Phenylacetic acid + NADH + H+ (R02536, EC 1.2.1.39). Catalysed by phenylacetaldehyde dehydrogenase: APA42C_22090.
- L-Phenylalanine => Phenethylamine. L-Phenylalanine <=> Phenethylamine + CO2 (R00699, EC 4.1.1.28). Catalysed by aromatic-L-amino-acid/L-tryptophan decarboxylase: APA42C_11090.

Name of this pathway: Phenylalanine metabolism - Acetobacter pasteurianus IFO 3283-01-42C
KEGG pathway apw00360
Class: Metabolism > Amino acid metabolism
